One subsystem of KBase model GCF_000802245.2, a genome-scale metabolic model of Streptomyces pluripotens: 5 reactions and 23 genes.
The model file names no subsystems; reactions are grouped by the subsystem or pathway that their identifiers have in BiGG, VMH, KEGG or MetaCyc, so a group may be only a fragment of its pathway.

1. (S)-3-Hydroxybutanoyl-CoA:NAD+ oxidoreductase, EC 1.1.1.211, 1.1.1.35
   NAD + (S)-3-Hydroxybutyryl-CoA <=> NADH + H+ + Acetoacetyl-CoA  (cytosol)
   Genes: LK06_RS28000 and LK06_RS26595 and LK06_RS23365 and LK06_RS28625 and LK06_RS04765
   KEGG R01975

2. Acetyl-CoA:acetyl-CoA C-acetyltransferase, EC 2.3.1.9
   2 Acetyl-CoA <=> CoA + Acetoacetyl-CoA  (cytosol)
   Genes: (LK06_RS23435 and LK06_RS20025 and LK06_RS07005 and LK06_RS28620 and LK06_RS26600) or (LK06_RS18885 and LK06_RS28930 and LK06_RS23435 and LK06_RS08615 and LK06_RS20025 and LK06_RS07005 and LK06_RS28620)
   KEGG R00238

3. (S)-3-Hydroxybutanoyl-CoA 3-epimerase, EC 5.1.2.3
   (S)-3-Hydroxybutyryl-CoA <=> (R)-3-Hydroxybutanoyl-CoA  (cytosol)
   Genes: LK06_RS26595 and LK06_RS28625
   KEGG R03276

4. (S)-3-Hydroxybutanoyl-CoA hydro-lyase, EC 4.2.1.-, 4.2.1.17, 4.2.1.55
   (S)-3-Hydroxybutyryl-CoA <=> H2O + Crotonyl-CoA  (cytosol)
   Genes: LK06_RS28665 and LK06_RS26080 and LK06_RS02060 and LK06_RS26595 and LK06_RS22010 and LK06_RS30590 and LK06_RS14905 and LK06_RS18850 and LK06_RS06180 and LK06_RS23700
   KEGG R03026

5. Butanoyl-CoA:oxygen 2-oxidoreductase, EC 1.3.3.6, 1.3.8.1, 1.3.99.-
   Crotonyl-CoA + FADH2 => FAD + H+ + Butyryl-CoA  (cytosol)
   Genes: LK06_RS10730
   KEGG R01175

Genes: LK06_RS28000, LK06_RS26595, LK06_RS23365, LK06_RS28625, LK06_RS04765, LK06_RS23435, LK06_RS20025, LK06_RS07005, LK06_RS28620, LK06_RS26600, LK06_RS18885, LK06_RS28930, LK06_RS08615, LK06_RS10730, LK06_RS28665, LK06_RS26080, LK06_RS02060, LK06_RS22010, LK06_RS30590, LK06_RS14905, LK06_RS18850, LK06_RS06180, LK06_RS23700

Subsystem: Fatty Acid Degradation